# Alanine, aspartate and glutamate metabolism - Staphylococcus aureus subsp. aureus CN1 (CA-MRSA)
KEGG pathway saun00250
Organism: Staphylococcus aureus subsp. aureus CN1 (CA-MRSA) (Prokaryotes > Bacteria > Bacilli > Staphylococcus)
Derived from the reference map by orthology, which does not show that the pathway is active here.
Class: Metabolism > Amino acid metabolism

[Reactions]
  4-Aminobutanoate <=> Succinate semialdehyde. 4-Aminobutanoate + 2-Oxoglutarate <=> Succinate semialdehyde + L-Glutamate (R01648, EC 2.6.1.19). Catalysed by 4-aminobutyrate aminotransferase: SAKOR_02597.
  L-Glutamate <=> Ammonia + 2-Oxoglutarate. L-Glutamate + NAD+ + H2O <=> 2-Oxoglutarate + Ammonia + NADH + H+ (R00243, EC 1.4.1.2). Catalysed by glutamate dehydrogenase: SAKOR_00870.
  L-Glutamate <=> Ammonia + 2-Oxoglutarate. L-Glutamate + NADP+ + H2O <=> 2-Oxoglutarate + Ammonia + NADPH + H+ (R00248, EC 1.4.1.13). Catalysed by glutamate synthase (NADPH) large chain: SAKOR_00455; glutamate synthase (NADPH) small chain: SAKOR_00456.
  L-Glutamine + 2-Oxoglutarate => L-Glutamate. 2 L-Glutamate + NADP+ <=> L-Glutamine + 2-Oxoglutarate + NADPH + H+ (R00114, EC 1.4.1.13). Catalysed by glutamate synthase (NADPH) large chain: SAKOR_00455; glutamate synthase (NADPH) small chain: SAKOR_00456.
  L-Glutamate => L-Glutamine. ATP + L-Glutamate + Ammonia <=> ADP + Orthophosphate + L-Glutamine (R00253, EC 6.3.1.2). Catalysed by glutamine synthetase: SAKOR_01236.
  L-Glutamine => Ammonia + L-Glutamate. L-Glutamine + H2O <=> L-Glutamate + Ammonia (R00256, EC 3.5.1.2, 6.3.5.5). Catalysed by carbamoyl-phosphate synthase large subunit: SAKOR_01129; carbamoyl-phosphate synthase small subunit: SAKOR_01128; phosphoribosylformylglycinamidine synthase subunit PurQ / glutaminase: SAKOR_00990.
  L-Glutamine => Carbamoyl phosphate. 2 ATP + L-Glutamine + HCO3- + H2O <=> 2 ADP + Orthophosphate + L-Glutamate + Carbamoyl phosphate (R00575, EC 6.3.5.5). Catalysed by carbamoyl-phosphate synthase large subunit: SAKOR_01129; carbamoyl-phosphate synthase small subunit: SAKOR_01128.
  2-Oxoglutaramate => 2-Oxoglutarate. 2-Oxoglutaramate + H2O <=> 2-Oxoglutarate + Ammonia (R00269, EC 3.5.1.3). Catalysed by omega-amidase: SAKOR_01998.
  L-Glutamine => D-Glucosamine 6-phosphate. L-Glutamine + D-Fructose 6-phosphate <=> L-Glutamate + D-Glucosamine 6-phosphate (R00768, EC 2.6.1.16). Catalysed by glutamine---fructose-6-phosphate transaminase (isomerizing): SAKOR_02121.
  L-Glutamine => 5-Phosphoribosylamine. 5-Phosphoribosylamine + Diphosphate + L-Glutamate <=> L-Glutamine + 5-Phospho-alpha-D-ribose 1-diphosphate + H2O (R01072, EC 2.4.2.14). Catalysed by amidophosphoribosyltransferase: SAKOR_00992.
  (S)-1-Pyrroline-5-carboxylate <=> L-Glutamate. (S)-1-Pyrroline-5-carboxylate + NAD+ + 2 H2O <=> L-Glutamate + NADH + H+ (R00707, EC 1.2.1.88). Catalysed by 1-pyrroline-5-carboxylate dehydrogenase: SAKOR_02545.
  (S)-1-Pyrroline-5-carboxylate <=> L-Glutamate. (S)-1-Pyrroline-5-carboxylate + NADP+ + 2 H2O <=> L-Glutamate + NADPH + H+ (R00708, EC 1.2.1.88). Catalysed by 1-pyrroline-5-carboxylate dehydrogenase: SAKOR_02545.
  Pyruvate => L-Alanine. L-Alanine + NAD+ + H2O <=> Pyruvate + Ammonia + NADH + H+ (R00396, EC 1.4.1.1). Catalysed by alanine dehydrogenase: SAKOR_01381, SAKOR_01650.
  2-Oxosuccinamate => Oxaloacetate. 2-Oxosuccinamate + H2O <=> Oxaloacetate + Ammonia (R00348, EC 3.5.1.3). Catalysed by omega-amidase: SAKOR_01998.
  L-Asparagine => L-Aspartate. L-Asparagine + H2O <=> L-Aspartate + Ammonia (R00485, EC 3.5.1.1). Catalysed by L-asparaginase: SAKOR_01423.
  L-Aspartate => N6-(1,2-Dicarboxyethyl)-AMP. GTP + IMP + L-Aspartate <=> GDP + Orthophosphate + N6-(1,2-Dicarboxyethyl)-AMP (R01135, EC 6.3.4.4). Catalysed by adenylosuccinate synthase: SAKOR_00017.
  N6-(1,2-Dicarboxyethyl)-AMP => Fumarate. N6-(1,2-Dicarboxyethyl)-AMP <=> Fumarate + AMP (R01083, EC 4.3.2.2). Catalysed by adenylosuccinate lyase: SAKOR_01869.
  L-Aspartate => N-Carbamoyl-L-aspartate. Carbamoyl phosphate + L-Aspartate <=> Orthophosphate + N-Carbamoyl-L-aspartate (R01397, EC 2.1.3.2). Catalysed by aspartate carbamoyltransferase catalytic subunit: SAKOR_01126.
  L-Aspartate => N-(L-Arginino)succinate. ATP + L-Citrulline + L-Aspartate <=> AMP + Diphosphate + N-(L-Arginino)succinate (R01954, EC 6.3.4.5). Catalysed by argininosuccinate synthase: SAKOR_00874.
  N-(L-Arginino)succinate => Fumarate. N-(L-Arginino)succinate <=> Fumarate + L-Arginine (R01086, EC 4.3.2.1). Catalysed by argininosuccinate lyase: SAKOR_00873.
